# ABC transporters - Klebsiella variicola DX120E
KEGG pathway kvd02010
Organism: Klebsiella variicola DX120E (Prokaryotes > Bacteria > Enterobacteria > Klebsiella)
Projected from a reference pathway through KEGG orthologs, so not all of it need apply to this organism.
Class: Environmental Information Processing > Membrane transport

Interactions and regulation (reference wiring, genes placed by orthology):
* Key: -> activation, -| inhibition, => induced expression, =| repressed expression, --- binding, -+- dissociation, ..> indirect effect, -/- lost interaction, ... state change.
* Sulfate/Thiosulfate is linked to the complex of KR75_01410 [cysA] + KR75_01415 [cysW] + KR75_01420 [cysU] + KR75_01425 [cysP] (relation type not given)
* Orthophosphate is linked to the complex of KR75_08170 [pstB] + KR75_08175 [pstA] + KR75_08180 [pstC] + KR75_08185 [pstS] (relation type not given)
* Molybdate/Tungstate is linked to the complex of KR75_23715 [wtpB] + KR75_23710 [wtpA] (relation type not given)
* Nitrate/Nitrite/Cyanate is linked to the complex of KR75_24465 [nrtC] + KR75_24470 [nrtB] + KR75_24475 [nrtA] (relation type not given)
* L-Lysine/L-Arginine/L-Ornithine is linked to the complex of KR75_01020 [argT]/KR75_14480 [argT] + KR75_01010 [hisQ] + KR75_01005 [hisM] + KR75_01000 [hisP] (relation type not given)
* L-Glutamine is linked to the complex of glnQ + KR75_18480 [glnP]/KR75_16145 [glnP] + glnH/KR75_16150 [glnH] (relation type not given)
* Orthophosphoric monoester is linked to the complex of KR75_13245 [phnC] + KR75_13230 [phnE]/KR75_13235 [phnE] + KR75_13240 [phnD] (relation type not given)
* L-Histidine is linked to the complex of KR75_01000 [hisP] + KR75_01010 [hisQ] + KR75_01005 [hisM] + KR75_01015 [hisJ] (relation type not given)
* Lipopolysaccharide is linked to the complex of KR75_26290 [wzt] + KR75_26295 [wzm] (relation type not given)
* Taurine is linked to the complex of tauB + KR75_13370 [tauC] + KR75_13360 [tauA] (relation type not given)
* Alkanesulfonate is linked to the complex of KR75_16985 [ssuB]/KR75_19200 [ssuB]/KR75_23505 [ssuB] + ssuC/KR75_19195 [ssuC]/KR75_23510 [ssuC] + KR75_23520 [ssuA] group (KR75_23520 [ssuA], KR75_03345 [ssuA], KR75_17000 [ssuA], KR75_19190 [ssuA], KR75_23515 [ssuA]) (relation type not given)
* 4-Amino-5-hydroxymethyl-2-methylpyrimidine/N-Formyl-4-amino-5-aminomethyl-2-methylpyrimidine is linked to the complex of KR75_21800 [thiZ] + KR75_21805 [thiX] + KR75_21810 [thiY] (relation type not given)
* L-Arginine is linked to the complex of KR75_16630 [artP] + KR75_16620 [artQ] + artM + KR75_16625 [artI] + KR75_10315 [artJ]/KR75_16610 [artJ] (relation type not given)
* L-Glutamate/L-Aspartate is linked to the complex of artP + KR75_15340 [gltJ] + KR75_15335 [gltK] + KR75_15345 [gltI] (relation type not given)
* Octopine/Nopaline is linked to the complex of KR75_19035 [occP] + KR75_19025 [occQ] + KR75_19030 [occM] + KR75_19020 [occT] (relation type not given)
* Spermidine/Putrescine is linked to the complex of KR75_17795 [potA] + KR75_17790 [potB] + KR75_17785 [potC] + KR75_17780 [potD] (relation type not given)
* Thiamine is linked to the complex of thiQ + thiP + KR75_12120 [thiB] (relation type not given)
* Fe3+ is linked to the complex of KR75_23320 [afuC]/KR75_22215 [afuC]/KR75_17175 [afuC] + KR75_23325 [afuB]/KR75_22205 [afuB]/KR75_17170 [afuB] + KR75_23330 [afuA]/KR75_22210 [afuA]/KR75_17165 [afuA] (relation type not given)
* Molybdate is linked to the complex of KR75_15770 [modF] + KR75_15795 [modC] + modB + KR75_23610 [modA]/KR75_15785 [modA]/KR75_24655 [modA] (relation type not given)
* L-Cystine is linked to the complex of KR75_25430 [tcyC] + KR75_25435 [tcyB] + KR75_25445 [tcyA] (relation type not given)
* L-Cystine is linked to the complex of KR75_00640 [tcyN] + KR75_00630 [tcyM] + KR75_00635 [tcyL] + KR75_00625 [tcyK] (relation type not given)
* Lipoprotein is linked to the complex of KR75_17745 [lolD] + KR75_17740 [lolC_E_F]/KR75_17750 [lolC_E_F] (relation type not given)
* Putrescine is linked to the complex of KR75_16585 [potI] + potG + KR75_16570 [potF] + KR75_16580 [potH] (relation type not given)
* Lipopolysaccharide is linked to the complex of KR75_05595 [lptB] + KR75_10840 [lptG] + KR75_10835 [lptF] (relation type not given)
* Heme is linked to the complex of KR75_23295 [ccmA] + KR75_23290 [ccmB] + KR75_23285 [ccmC] (relation type not given)
* Maltose/Maltodextrin is linked to the complex of KR75_13960 [malK]/KR75_09640 [malK]/KR75_24795 [msmX] + malG + malF + KR75_09635 [malE] (relation type not given)
* Betaine/Choline/L-Proline is linked to the complex of KR75_02635 [proV] + KR75_02640 [proW] + KR75_02645 [proX] (relation type not given)
* Betaine/Choline/L-Proline is linked to the complex of KR75_24735 [opuA]/KR75_00275 [opuA] + KR75_24745 [opuBD] group (KR75_24745 [opuBD], KR75_24740 [opuBD], KR75_00280 [opuBD], KR75_00270 [opuBD]) + KR75_24750 [opuC]/KR75_00285 [opuC] (relation type not given)
* Galactose oligosaccharide/Cyclomaltodextrin/Maltodextrin is linked to the complex of KR75_13960 [malK]/KR75_09640 [malK]/KR75_24795 [msmX] + KR75_13975 [ganQ] + KR75_13970 [ganP] + KR75_13965 [cycB] (relation type not given)
* L-Valine/L-Leucine/L-Isoleucine is linked to the complex of livF/KR75_24685 [livF]/KR75_13305 [livF] + livG/KR75_24690 [livG]/KR75_06645 [livG] + KR75_24695 [livM]/KR75_06650 [livM]/KR75_13315 [livM] + KR75_13320 [livH]/KR75_24700 [livH]/KR75_06655 [livH] + KR75_13325 [livK] group (KR75_13325 [livK], KR75_24705 [livK], KR75_06675 [livK], KR75_06660 [livK]) (relation type not given)
* Melibiose/Raffinose/Isomaltotriose is linked to KR75_24795 [msmX] (relation type not given)
* Mannitol/D-Sorbitol is linked to KR75_13960 [malK]/KR75_09640 [malK]/KR75_24795 [msmX] (relation type not given)
* D-Methionine is linked to the complex of KR75_12860 [metN] group (KR75_12860 [metN], KR75_22960 [metN], KR75_19470 [metN], KR75_03370 [metN]) + KR75_12855 [metI] group (KR75_12855 [metI], KR75_22950 [metI], KR75_19475 [metI], KR75_20785 [metI], KR75_03365 [metI]) + metQ group (metQ, KR75_22955 [metQ], KR75_07770 [metQ], KR75_19465 [metQ], KR75_20795 [metQ], KR75_03360 [metQ]) (relation type not given)
* Urea is linked to the complex of KR75_20580 [urtE]/KR75_15955 [urtE] + KR75_20575 [urtD] + KR75_20570 [urtC] + KR75_20565 [urtB] + KR75_20560 [urtA] (relation type not given)
* Sucrose/Maltose/alpha,alpha-Trehalose is linked to KR75_24795 [msmX] (relation type not given)
* Pectate/D-Galacturonate is linked to the complex of KR75_03875 [togA] + KR75_03870 [togN] + KR75_03865 [togM] + KR75_03880 [togB] (relation type not given)
* Oligopeptide is linked to the complex of KR75_24325 [oppF] + KR75_24330 [oppD] + KR75_24335 [oppC] + oppB + KR75_24345 [oppA]/KR75_17140 [oppA]/KR75_19155 [oppA] (relation type not given)
* Dipeptide/Heme/5-Aminolevulinate is linked to the complex of KR75_07040 [dppF] + KR75_07045 [dppD] + KR75_07050 [dppC] + KR75_07055 [dppB] + KR75_07060 [dppA]/KR75_22390 [dppA] (relation type not given)
* alpha,alpha-Trehalose/Maltose is linked to KR75_13960 [malK]/KR75_09640 [malK] (relation type not given)
* Glutathione is linked to the complex of KR75_16270 [gsiA] + KR75_16285 [gsiD] + KR75_16280 [gsiC] + KR75_16275 [gsiB] (relation type not given)
* Nickel(2+) is linked to the complex of KR75_06830 [nikE] + nikD + KR75_06820 [nikC] + KR75_06815 [nikB] + KR75_06810 [nikA] (relation type not given)
* Cellobiose is linked to KR75_24795 [msmX] (relation type not given)
* alpha-1,5-L-Arabinobiose/alpha-1,5-L-Arabinotriose/alpha-1,5-L-Arabinotetraose is linked to KR75_24795 [msmX] (relation type not given)
* Chitobiose is linked to KR75_24795 [msmX] (relation type not given)
* Phospholipid is linked to the complex of KR75_05565 [mlaF]/KR75_26435 [mlaF] + KR75_05560 [mlaE]/KR75_26440 [mlaE] + KR75_05550 [mlaC] + KR75_05555 [mlaD]/KR75_26430 [mlaD] + KR75_05545 [mlaB] (relation type not given)
* Vitamin B12 is linked to the complex of KR75_24185 [btuD] + KR75_24200 [btuC] + KR75_12660 [btuF] (relation type not given)
* Coelichelin/Fe-enterobactin is linked to the complex of KR75_14965 [fepB] + KR75_14955 [fepD] + KR75_14945 [fepC] + KR75_14950 [fepG] (relation type not given)
* Fe(III)hydroxamate is linked to the complex of KR75_12630 [fhuD] + KR75_12635 [fhuB] + KR75_12625 [fhuC] (relation type not given)
* D-Glucose/D-Mannose is linked to KR75_24795 [msmX] (relation type not given)
* Zinc cation is linked to the complex of KR75_25215 [znuC] + KR75_25220 [znuB] + KR75_25210 [znuA] (relation type not given)
* Fe2+/Manganese is linked to the complex of KR75_03020 [sitB] + KR75_03030 [sitD] + KR75_03025 [sitC] + KR75_03015 [sitA] (relation type not given)
* L-Arabinose is linked to the complex of araG + KR75_25320 [araH] + KR75_25330 [araF] (relation type not given)
* Methyl beta-D-galactoside is linked to the complex of KR75_00395 [mglA] + KR75_00390 [mglC] + KR75_00400 [mglB] (relation type not given)
* D-Xylose is linked to the complex of KR75_07215 [xylG] + KR75_07220 [xylH] + KR75_07210 [xylF] (relation type not given)
* AI-2/D-Ribose/D-Xylose is linked to the complex of KR75_21315 [rbsA] group (KR75_21315 [rbsA], KR75_15130 [rbsA], KR75_09975 [rbsA], KR75_08290 [rbsA]) + KR75_08295 [rbsC] group (KR75_08295 [rbsC], KR75_09970 [rbsC], KR75_15120 [rbsC], KR75_15125 [rbsC], KR75_21320 [rbsC]) + KR75_08300 [rbsB] group (KR75_08300 [rbsB], KR75_09965 [rbsB], KR75_15135 [rbsB], KR75_21305 [rbsB]) (relation type not given)
* D-Galactofuranose is linked to the complex of KR75_10640 [ytfQ] + KR75_10645 [ytfR] + KR75_10655 [ytfT]/KR75_10650 [ytfT] (relation type not given)
* Cobalt ion is linked to the complex of KR75_03510 [cbiQ] + KR75_03520 [cbiM] + KR75_03505 [cbiO] + KR75_03515 [cbiN] (relation type not given)
* Nickel is linked to the complex of KR75_03510 [cbiQ] + KR75_03520 [cbiM] + KR75_03505 [cbiO] (relation type not given)
* D-Rhamnose is linked to the complex of KR75_08585 [rhaT] + KR75_08575 [rhaQ] + KR75_08580 [rhaP] + KR75_08590 [rhaS] (relation type not given)
* Erythritol is linked to the complex of KR75_14885 [eryE] + KR75_14880 [eryF] + KR75_14895 [eryG] (relation type not given)
* AI-2 is linked to the complex of KR75_05050 [lsrA] + KR75_05040 [lsrD] + KR75_05045 [lsrC] + KR75_05035 [lsrB] (relation type not given)
* sn-Glycerol 3-phosphate is linked to the complex of ugpC/KR75_10900 [ugpC] + KR75_10910 [ugpE]/KR75_06615 [ugpE] + KR75_10915 [ugpA]/KR75_06620 [ugpA] + KR75_10895 [ugpB]/KR75_06625 [ugpB] (relation type not given)
* myo-Inositol is linked to the complex of KR75_14390 [inositol transport system ATP-binding protein] + KR75_14395 [inositol transport system permease protein] + KR75_24585 [inositol transport system substrate-binding protein]/KR75_14385 [inositol transport system substrate-binding protein] (relation type not given)

Genes:
* KR75_01425: thiosulfate transporter subunit [K02048]
* KR75_07660: sulfate transporter subunit [K23163]
* KR75_01420: sulfate ABC transporter permease subunit CysT [K02046]
* KR75_01415: sulfate ABC transporter permease subunit CysW [K02047]
* KR75_01410: sulfate/thiosulfate transporter subunit [K02045; EC 7.3.2.3]
* KR75_23710: ABC transporter substrate-binding protein [K15495]
* KR75_23715: sulfate ABC transporter permease [K15496]
* KR75_24475: nitrate/bicarbonate ABC transporter substrate-binding protein [K15576]
* KR75_24470: nitrate ABC transporter, permease protein [K15577]
* KR75_24465: nitrate ABC transporter ATP-binding protein [K15578; EC 7.3.2.4]
* KR75_13360: taurine ABC transporter substrate-binding protein [K15551]
* KR75_13370: taurine transporter subunit [K15552]
* tauB (KR75_13365): taurine transporter ATP-binding subunit [K10831; EC 7.6.2.7]
* KR75_23520: sulfonate ABC transporter substrate-binding protein [K15553]
* KR75_03345: ABC transporter [K15553]
* KR75_17000: aliphatic sulfonate ABC transporter substrate-binding protein [K15553]
* KR75_19190: alkanesulfonate-binding protein [K15553]
* KR75_23515: ABC transporter substrate-binding protein [K15553]
* ssuC (KR75_16990): alkanesulfonate transporter permease subunit [K15554]
* KR75_19195: ABC transporter permease [K15554]
* KR75_23510: sulfonate ABC transporter permease [K15554]
* KR75_16985: aliphatic sulfonates ABC transporter ATP-binding protein [K15555; EC 7.6.2.14]
* KR75_19200: ABC transporter ATP-binding protein [K15555; EC 7.6.2.14]
* KR75_23505: ABC transporter [K15555; EC 7.6.2.14]
* KR75_21810: thiamine biosynthesis protein [K15598]
* KR75_21805: ABC transporter permease [K15599]
* KR75_21800: nitrate/sulfonate/bicarbonate ABC transporter ATP-binding protein [K15600]
* KR75_23610: molybdate ABC transporter substrate-binding protein [K02020]
* KR75_15785: molybdate ABC transporter substrate-binding protein [K02020]
* KR75_24655: molybdenum ABC transporter substrate-binding protein [K02020]
* modB (KR75_15790): molybdate ABC transporter permease [K02018]
* KR75_15795: molybdenum ABC transporter ATP-binding protein [K02017; EC 7.3.2.5]
* KR75_15770: molybdate ABC transporter ATP-binding protein ModF [K05776]
* KR75_23330: iron ABC transporter substrate-binding protein [K02012]
* KR75_22210: ABC transporter substrate-binding protein [K02012]
* KR75_17165: iron ABC transporter substrate-binding protein [K02012]
* KR75_23325: spermidine/putrescine ABC transporter permease [K02011]
* KR75_22205: ABC transporter permease [K02011]
* KR75_17170: iron ABC transporter permease [K02011]
* KR75_23320: lipase [K02010; EC 7.2.2.7]
* KR75_22215: ABC transporter substrate-binding protein [K02010; EC 7.2.2.7]
* KR75_17175: amino acid ABC transporter substrate-binding protein [K02010; EC 7.2.2.7]
* KR75_12120: thiamine ABC transporter substrate binding subunit [K02064]
* thiP (KR75_12115): thiamine/thiamine pyrophosphate ABC transporter permease ThiP [K02063]
* thiQ (KR75_12110): thiamine ABC transporter ATP-binding protein [K02062; EC 7.6.2.15]
* KR75_17780: spermidine/putrescine ABC transporter substrate-binding protein PotD [K11069]
* KR75_17785: spermidine/putrescine ABC transporter permease PotC [K11070]
* KR75_17790: spermidine/putrescine ABC transporter permease PotB [K11071]
* KR75_17795: putrescine/spermidine ABC transporter ATP-binding protein [K11072; EC 7.6.2.11]
* KR75_16570: spermidine/putrescine ABC transporter substrate-binding protein PotF [K11073]
* KR75_16585: putrescine ABC transporter permease PotI [K11074]
* KR75_16580: putrescine ABC transporter permease PotH [K11075]
* potG (KR75_16575): putrescine transporter ATP-binding subunit [K11076; EC 7.6.2.16]
* KR75_02645: glycine betaine ABC transporter substrate-binding protein [K02002]
* KR75_02640: proline/betaine ABC transporter permease ProW [K02001]
* KR75_02635: glycine betaine/L-proline ABC transporter ATP-binding protein [K02000; EC 7.6.2.9]
* KR75_24750: quaternary ammonium transporter [K05845]
* KR75_00285: osmoprotectant uptake system substrate-binding protein [K05845]
* KR75_24745: ABC transporter permease [K05846]
* KR75_24740: quaternary ammonium transporter [K05846]
* KR75_00280: osmoprotectant uptake system permease [K05846]
* KR75_00270: osmoprotectant uptake system permease [K05846]
* KR75_24735: ABC transporter ATP-binding protein [K05847; EC 7.6.2.9]
* KR75_00275: ATP-binding protein [K05847; EC 7.6.2.9]
* KR75_09635: maltose ABC transporter substrate-binding protein MalE [K10108]
* malF (KR75_09630): maltose transporter [K10109]
* malG (KR75_09625): maltose transporter permease [K10110]
* KR75_13960: sugar ABC transporter ATP-binding protein [K10111; EC 7.5.2.-]
* KR75_09640: maltose/maltodextrin transporter ATP-binding protein [K10111; EC 7.5.2.-]
* KR75_24795: ABC transporter [K10112; EC 7.5.2.-]
* KR75_13965: cyclodextrin-binding protein [K15770]
* KR75_13970: sugar ABC transporter permease [K15771]
* KR75_13975: sugar ABC transporter permease [K15772]
* KR75_03880: sugar ABC transporter substrate-binding protein [K10192]
* KR75_03865: sugar ABC transporter permease [K10193]
* KR75_03870: sugar ABC transporter permease [K10194]
* KR75_03875: sugar ABC transporter ATP-binding protein [K10195]
* KR75_05550: phospholipid-binding protein MlaC [K07323]
* KR75_05555: outer membrane lipid asymmetry maintenance protein MlaD [K02067]
* KR75_26430: ABC transporter permease [K02067]
* KR75_05560: ABC transporter permease [K02066]
* KR75_26440: ABC transporter permease [K02066]
* KR75_05545: phospholipid ABC transporter substrate-binding protein [K07122]
* KR75_05565: ABC transporter ATP-binding protein [K02065]
* KR75_26435: ABC transporter ATP-binding protein [K02065]
* KR75_08300: D-ribose ABC transporter substrate-binding protein RbsB [K10439]
* KR75_09965: transcriptional regulator [K10439]
* KR75_15135: ABC transporter substrate-binding protein [K10439]
* KR75_21305: sugar ABC transporter substrate-binding protein [K10439]
* KR75_08295: ribose ABC transporter permease [K10440]
* KR75_09970: ribose ABC transporter permease [K10440]
* KR75_15120: ABC transporter permease [K10440]
* KR75_15125: hypothetical protein [K10440]
* KR75_21320: ABC transporter permease [K10440]
* KR75_21315: ABC transporter ATP-binding protein [K10441; EC 7.5.2.7]
* KR75_15130: sugar ABC transporter ATP-binding protein [K10441; EC 7.5.2.7]
* KR75_09975: D-xylose ABC transporter ATP-binding protein [K10441; EC 7.5.2.7]
* KR75_08290: ribose ABC transporter ATP-binding protein RbsA [K10441; EC 7.5.2.7]
* KR75_08285: D-ribose pyranase [K06726; EC 5.4.99.62]
* KR75_25330: sugar ABC transporter substrate-binding protein [K10537]
* KR75_25320: L-arabinose ABC transporter permease AraH [K10538]
* araG (KR75_25325): L-arabinose ABC transporter ATP-binding protein AraG [K10539; EC 7.5.2.12]
* KR75_10640: sugar ABC transporter substrate-binding protein [K23508]
* KR75_10655: sugar ABC transporter permease YjfF [K23509]
* KR75_10650: sugar ABC transporter permease [K23509]
* KR75_10645: sugar ABC transporter ATP-binding protein [K10820; EC 7.5.2.9]
* KR75_00400: methyl-galactoside ABC transporter substrate-binding protein [K10540]
* KR75_00390: galactoside ABC transporter permease MglC [K10541]
* KR75_00395: galactose/methyl galactoside ABC transporter ATP-binding protein MglA [K10542; EC 7.5.2.11]
* KR75_07210: D-xylose ABC transporter substrate-binding protein [K10543]
* KR75_07220: sugar ABC transporter permease [K10544]
* KR75_07215: xylose ABC transporter ATP-binding protein [K10545; EC 7.5.2.10]
* KR75_08590: rhamnose ABC transporter substrate-binding protein [K10559]
* KR75_08580: branched-chain amino acid ABC transporter permease [K10560]
* KR75_08575: branched-chain amino acid ABC transporter permease [K10561]
* KR75_08585: sugar ABC transporter [K10562; EC 7.5.2.-]
* KR75_14895: ABC transporter substrate-binding protein [K17202]
* KR75_14880: sugar ABC transporter permease [K17203]
* KR75_14885: sugar ABC transporter ATP-binding protein [K17204]
* KR75_24585: rhizopine-binding protein [K17213]
* KR75_14385: rhizopine-binding protein [K17213]
* KR75_14395: ABC transporter [K17214]
* KR75_14390: D-xylose ABC transporter ATP-binding protein [K17215]
* KR75_10895: ABC transporter substrate-binding protein [K05813]
* KR75_06625: sn-glycerol-3-phosphate ABC transporter substrate-binding protein [K05813]
* KR75_10915: sugar ABC transporter permease [K05814]
* KR75_06620: glycerol-3-phosphate transporter permease [K05814]
* KR75_10910: ABC transporter permease [K05815]
* KR75_06615: glycerol-3-phosphate transporter [K05815]
* KR75_10900: ABC transporter [K05816; EC 7.6.2.10]
* ugpC (KR75_06610): sn-glycerol-3-phosphate ABC transporter ATP-binding protein UgpC [K05816; EC 7.6.2.10]
* KR75_08185: phosphate ABC transporter substrate-binding protein PstS [K02040]
* KR75_08180: phosphate ABC transporter permease subunit PstC [K02037]
* KR75_08175: phosphate ABC transporter, permease protein PstA [K02038]
* KR75_08170: phosphate ABC transporter ATP-binding protein [K02036; EC 7.3.2.1]
* KR75_13240: phosphonate ABC transporter substrate-binding protein [K02044]
* KR75_13230: phosphonate ABC transporter, permease protein PhnE [K02042]
* KR75_13235: phosphonate ABC transporter, permease protein PhnE [K02042]
* KR75_13245: phosphonate ABC transporter ATP-binding protein [K02041; EC 7.3.2.2]
* KR75_01020: histidine ABC transporter substrate-binding protein HisJ [K10013]
* KR75_14480: ABC transporter substrate-binding protein [K10013]
* KR75_01005: amino acid ABC transporter permease [K10015]
* KR75_01010: amino acid ABC transporter permease [K10016]
* KR75_01000: histidine/lysine/arginine/ornithine ABC transporter ATP-binding protein [K10017; EC 7.4.2.1]
* KR75_01015: histidine ABC transporter substrate-binding protein HisJ [K10014]
* KR75_16150: glutamine ABC transporter substrate-binding protein GlnH [K10036]
* glnH (KR75_18475): glutamine ABC transporter substrate-binding protein GlnH [K10036]
* KR75_18480: glutamine ABC transporter permease GlnP [K10037]
* KR75_16145: glutamine ABC transporter permease GlnP [K10037]
* glnQ (KR75_16140): glutamine ABC transporter ATP-binding protein [K10038; EC 7.4.2.1]
* glnQ (KR75_18485): glutamine ABC transporter ATP-binding protein [K10038; EC 7.4.2.1]
* KR75_10315: arginine ABC transporter substrate-binding protein [K09996]
* KR75_16610: arginine ABC transporter substrate-binding protein [K09996]
* KR75_16625: arginine ABC transporter substrate-binding protein [K09997]
* artM (KR75_16615): arginine transporter permease subunit ArtM [K09998]
* KR75_16620: arginine transporter permease subunit ArtQ [K09999]
* KR75_16630: arginine ABC transporter ATP-binding protein ArtP [K10000; EC 7.4.2.1]
* KR75_15345: glutamate/aspartate ABC transporter substrate-binding protein [K10001]
* KR75_15335: amino acid ABC transporter permease [K10002]
* KR75_15340: amino acid ABC transporter permease [K10003]
* artP (KR75_15330): arginine transporter ATP-binding subunit [K10004; EC 7.4.2.1]
* KR75_19020: ABC transporter substrate-binding protein [K10018]
* KR75_19030: ABC transporter permease [K10019]
* KR75_19025: ABC transporter permease [K10020]
* KR75_19035: histidine/lysine/arginine/ornithine ABC transporter ATP-binding protein [K10021; EC 7.4.2.1]
* KR75_25445: cystine transporter subunit [K02424]
* KR75_25435: amino acid ABC transporter permease [K10009]
* KR75_25430: L-cystine ABC transporter ATP-binding protein YecC [K10010; EC 7.4.2.1]
* KR75_00625: amino acid ABC transporter substrate-binding protein [K16957]
* KR75_00635: amino acid ABC transporter permease [K16958]
* KR75_00630: amino acid ABC transporter permease [K16959]
* KR75_00640: amino acid ABC transporter ATP-binding protein [K16960; EC 7.4.2.1]
* KR75_13325: branched-chain amino acid ABC transporter substrate-binding protein [K01999]
* KR75_24705: branched chain amino acid ABC transporter substrate-binding protein [K01999]
* KR75_06675: leucine ABC transporter subunit substrate-binding protein LivK [K01999]
* KR75_06660: leucine ABC transporter subunit substrate-binding protein LivK [K01999]
* KR75_13320: branched-chain amino acid ABC transporter permease [K01997]
* KR75_24700: branched-chain amino acid ABC transporter permease LivH [K01997]
* KR75_06655: branched-chain amino acid ABC transporter permease LivH [K01997]
* KR75_24695: branched-chain amino acid ABC transporter permease [K01998]
* KR75_06650: high-affinity branched-chain amino acid ABC transporter permease LivM [K01998]
* KR75_13315: branched-chain amino acid ABC transporter permease [K01998]
* livG (KR75_13310): high-affinity branched-chain amino acid ABC transporter ATP-binding protein LivG [K01995]
* KR75_24690: ABC transporter ATP-binding protein [K01995]
* KR75_06645: high-affinity branched-chain amino acid ABC transporter ATP-binding protein LivG [K01995]
* KR75_24685: ABC transporter ATP-binding protein [K01996]
* livF (KR75_06640): branched-chain amino acid ABC transporter ATP-binding protein [K01996]
* KR75_13305: ABC transporter ATP-binding protein [K01996]
* metQ (KR75_12850): DL-methionine transporter substrate-binding subunit [K02073]
* metQ (KR75_24195): DL-methionine transporter substrate-binding subunit [K02073]
* KR75_22955: methionine ABC transporter substrate-binding protein [K02073]
* KR75_07770: hypothetical protein [K02073]
* KR75_19465: methionine-binding protein [K02073]
* KR75_20795: metal ABC transporter substrate-binding protein [K02073]
* KR75_03360: metal ABC transporter substrate-binding protein [K02073]
* KR75_12855: DL-methionine transporter permease subunit [K02072]
* KR75_22950: metal ABC transporter permease [K02072]
* KR75_19475: methionine ABC transporter permease [K02072]
* KR75_20785: metal ABC transporter permease [K02072]
* KR75_03365: ABC transporter permease [K02072]
* KR75_12860: D-methionine ABC transporter, ATP-binding protein [K02071]
* KR75_22960: ABC transporter [K02071]
* KR75_19470: methionine ABC transporter ATP-binding protein [K02071]
* KR75_03370: methionine ABC transporter ATP-binding protein [K02071]
* KR75_20560: urea ABC transporter substrate-binding protein [K11959]
* KR75_20565: urea ABC transporter permease subunit UrtB [K11960]
* KR75_20570: urea ABC transporter permease subunit UrtC [K11961]
* KR75_20575: urea ABC transporter ATP-binding protein UrtD [K11962]
* KR75_20580: urea ABC transporter ATP-binding subunit UrtE [K11963]
* KR75_15955: ABC transporter ATP-binding protein [K11963]
* KR75_24345: oligopeptide ABC transporter substrate-binding protein OppA [K15580]
* KR75_17140: oligopeptide ABC transporter substrate-binding protein OppA [K15580]
* KR75_19155: oligopeptide ABC transporter substrate-binding protein OppA [K15580]
* oppB (KR75_24340): oligopeptide transporter permease [K15581]
* KR75_24335: peptide ABC transporter permease [K15582]
* KR75_24330: oligopeptide ABC transporter ATP-binding protein OppD [K15583]
* KR75_24325: oligopeptide ABC transporter ATP-binding protein OppF [K10823]
* KR75_07060: peptide ABC transporter substrate-binding protein [K12368]
* KR75_22390: peptide ABC transporter substrate-binding protein [K12368]
* KR75_07055: dipeptide ABC transporter permease DppB [K12369]
* KR75_07050: dipeptide ABC transporter permease DppC [K12370]
* KR75_07045: dipeptide ABC transporter ATP-binding protein [K12371]
* KR75_07040: dipeptide ABC transporter ATP-binding protein [K12372]
* KR75_19065: peptide ABC transporter substrate-binding protein SapA [K19226]
* KR75_19060: antimicrobial peptide ABC transporter permease SapB [K19227]
* KR75_19055: antimicrobial peptide ABC transporter permease SapC [K19228]
* KR75_19050: peptide ABC transporter ATP-binding protein [K19229]
* KR75_19045: peptide ABC transporter ATP-binding protein [K19230]
* KR75_06810: nickel ABC transporter, nickel/metallophore periplasmic binding protein [K15584]
* KR75_06815: nickel ABC transporter permease subunit NikB [K15585]
* KR75_06820: nickel ABC transporter permease subunit NikC [K15586]
* nikD (KR75_06825): nickel import ATP-binding protein NikD [K15587; EC 7.2.2.11]
* KR75_06830: nickel import ATP-binding protein NikE [K10824; EC 7.2.2.11]
* KR75_16275: glutathione ABC transporter substrate-binding protein GsiB [K13889]
* KR75_16280: glutathione ABC transporter permease GsiC [K13890]
* KR75_16285: glutathione ABC transporter permease GsiD [K13891]
* KR75_16270: glutathione ABC transporter ATP-binding protein GsiA [K13892]
* KR75_00525: antibiotic ABC transporter substrate-binding protein [K13893]
* KR75_00530: microcin C ABC transporter permease YejB [K13894]
* KR75_00535: microcin ABC transporter permease [K13895]
* KR75_00540: microcin C ABC transporter ATP-binding protein YejF [K13896]
* KR75_14965: Fe2+-enterobactin ABC transporter substrate-binding protein [K23185]
* KR75_14955: iron-enterobactin transporter [K23186]
* KR75_14950: iron-enterobactin transporter permease [K23187]
* KR75_14945: iron-enterobactin transporter ATP-binding protein [K23188; EC 7.2.2.17, 7.2.2.-]
* KR75_12630: iron-hydroxamate transporter substrate-binding subunit [K23227]
* KR75_12635: Fe3+-hydroxamate ABC transporter permease FhuB [K23228]
* KR75_12625: iron-hydroxamate transporter ATP-binding subunit [K10829; EC 7.2.2.16]
* KR75_12660: vitamin B12 ABC transporter substrate-binding protein BtuF [K06858]
* KR75_24200: vitamin B12 ABC transporter permease BtuC [K06073]
* KR75_24185: vitamin B12 ABC transporter ATP-binding protein BtuD [K06074; EC 7.6.2.8]
* KR75_25210: zinc ABC transporter substrate-binding protein [K09815]
* KR75_25220: zinc ABC transporter permease [K09816]
* KR75_25215: zinc ABC transporter ATP-binding protein ZnuC [K09817; EC 7.2.2.20]
* KR75_03015: iron ABC transporter substrate-binding protein [K11604]
* KR75_03025: hypothetical protein [K11605]
* KR75_03030: iron ABC transporter permease [K11606]
* KR75_03020: manganese/iron transporter ATP-binding protein [K11607]
* KR75_03515: cobalt ABC transporter substrate-binding protein CbiN [K02009]
* KR75_03520: cobalamin biosynthesis protein CbiM [K02007]
* KR75_03510: cobalt ECF transporter T component CbiQ [K02008]
* KR75_03505: energy-coupling factor ABC transporter ATP-binding protein [K02006]
* KR75_05035: autoinducer 2-binding protein lsrB [K10555]
* KR75_05045: autoinducer 2 ABC transporter permease LsrC [K10556]
* KR75_05040: autoinducer 2 import system permease LsrD [K10557]
* KR75_05050: autoinducer 2 ABC transporter ATP-binding protein LsrA [K10558]
* KR75_26295: ABC transporter [K09690]
* KR75_26290: ABC transporter ATP-binding protein [K09691; EC 7.5.2.14]
* KR75_17740: outer membrane-specific lipoprotein transporter subunit LolC [K09808]
* KR75_17750: lipoprotein transporter subunit LolE [K09808]
* KR75_17745: lipoprotein releasing system, ATP-binding protein [K09810; EC 7.6.2.-]
* KR75_23280: heme exporter protein CcmD [K02196]
* KR75_23285: heme ABC transporter permease [K02195]
* KR75_23290: heme exporter protein CcmB [K02194]
* KR75_23295: heme ABC transporter ATP-binding protein CcmA [K02193; EC 7.6.2.5]
* KR75_10835: lipopolysaccharide ABC transporter permease LptF [K07091]
* KR75_10840: lipopolysaccharide ABC transporter permease LptG [K11720]
* KR75_05595: LPS export ABC transporter ATP-binding protein [K06861; EC 7.5.2.5]
* KR75_06700: cell division protein FtsX [K09811]
* KR75_06705: cell division ATP-binding protein FtsE [K09812]
* KR75_16860: lipid ABC transporter permease/ATP-binding protein [K11085; EC 7.5.2.6]
* KR75_13880: multidrug ABC transporter permease/ATP-binding protein [K18889]
* KR75_13885: multidrug ABC transporter permease/ATP-binding protein [K18890]
* KR75_10195: colicin V synthesis protein [K13409]
* KR75_26995: peptidase C39 [K13409]
* KR75_16745: cysteine/glutathione ABC transporter ATP-binding protein/permease CydC [K16012]
* KR75_16750: cysteine/glutathione ABC transporter permease/ATP-binding protein CydD [K16013]
* KR75_16710: macrolide ABC transporter permease/ATP-binding protein MacB [K05685; EC 7.6.2.-]
* KR75_00680: multidrug ABC transporter permease/ATP-binding protein [K06159]
